Fatty acid ester pathway in Saccharomyces cerevisiae S288C
Subsystem of Model Exported from COBRA Toolbox (hongzhonglu/yeast_GEM_multi_omics_analysis), a genome-scale metabolic model of Saccharomyces cerevisiae S288C. It holds 29 reactions and 21 genes.

- ethanol + hexanoyl-CoA <=> CoA + ethyl hexanoate in the cytoplasm. alcohol acyltransferase (hexanoyl-CoA), encoded by EHT1 or EEB1. added for FA ester pathways (PR #190)
- ethanol + octanoyl-CoA <=> CoA + ethyl octanoate in the cytoplasm. alcohol acyltransferase (octanoyl-CoA), encoded by EHT1 or EEB1. added for FA ester pathways (PR #190)
- ethanol + butanoyl-CoA <=> CoA + ethyl butanoate in the cytoplasm. alcohol acyltransferase (butyryl-CoA), encoded by EHT1 or EEB1. added for FA ester pathways (PR #190)
- ethanol + decanoyl-CoA <=> CoA + ethyl decanoate in the cytoplasm. alcohol acyltransferase (decanoyl-CoA), encoded by EHT1 or EEB1. added for FA ester pathways (PR #190)
- 2-oxobutanoate + H+ => CO2 + propanal in the cytoplasm. pyruvate decarboxylase (aldedyde-forming), encoded by PDC6 or PDC1 or PDC5. added for FA ester pathways (PR #190)
- H+ + NADH + propanal => NAD + propanol in the cytoplasm. aldehyde dehydrogenase (1-propanol, NAD), encoded by ADH5 or SFA1 or ADH1. added for FA ester pathways (PR #190)
- H+ + NADPH + propanal => NADP(+) + propanol in the cytoplasm. aldehyde dehydrogenase (1-propanol, NADP), encoded by ADH7 or YPR1 or ADH6. added for FA ester pathways (PR #190)
- H+ + NADH + propanal => NAD + propanol in the cytoplasm. aldehyde dehydrogenase (1-propanol, NAD), encoded by ADH4 or ADH3. added for FA ester pathways (PR #190)
- 4-methylthio-2-oxobutanoate + H+ <=> CO2 + methional in the cytoplasm. 2-oxo acid decarboxylase, encoded by ARO9. added for FA ester pathways (PR #190)
- H+ + NADH + methional => NAD + methionol in the cytoplasm. aldehyde dehydrogenase (methionol, NAD), encoded by ADH5 or SFA1 or ADH1. added for FA ester pathways (PR #190)
- H+ + NADPH + methional => NADP(+) + methionol in the cytoplasm. aldehyde dehydrogenase (methionol, NADP), encoded by ADH7 or YPR1 or ADH6. added for FA ester pathways (PR #190)
- H+ + NADH + methional => NAD + methionol in the cytoplasm. aldehyde dehydrogenase (methionol, NAD), encoded by ADH4 or ADH3. added for FA ester pathways (PR #190)
- 3-(4-hydroxyphenyl)pyruvate + H+ => CO2 + (4-hydroxyphenyl)acetaldehyde in the cytoplasm. pyruvate decarboxylase (hydroxy-phenyl), encoded by PDC6 or PDC1 or PDC5. added for FA ester pathways (PR #190)
- H+ + NADH + (4-hydroxyphenyl)acetaldehyde => NAD + tyrosol in the cytoplasm. aldehyde dehydrogenase (tyrosol, NAD), encoded by ADH5 or SFA1 or ADH1. added for FA ester pathways (PR #190)
- H+ + NADPH + (4-hydroxyphenyl)acetaldehyde => NADP(+) + tyrosol in the cytoplasm. aldehyde dehydrogenase (tyrosol, NADP), encoded by ADH7 or YPR1 or ADH6. added for FA ester pathways (PR #190)
- H+ + NADH + (4-hydroxyphenyl)acetaldehyde => NAD + tyrosol in the cytoplasm. aldehyde dehydrogenase (tyrosol, NAD), encoded by ADH4 or ADH3. added for FA ester pathways (PR #190)
- ATP + CoA + propionate <=> AMP + diphosphate + propionyl-CoA in the cytoplasm. short-chain-fatty-acid-CoA ligase (propionate), encoded by FAA1 or FAA2 or FAA3 or FAA4. added for FA ester pathways (PR #190)
- ethanol + propionyl-CoA <=> CoA + ethyl propionate in the cytoplasm. alcohol acyltransferase (propionyl-CoA), encoded by EHT1 or EEB1. added for FA ester pathways (PR #190)
- (S)-lactate + ethanol + H+ <=> H2O + ethyl (2S)-lactate in the cytoplasm. ethyl-(2S)-lactate esterase, c, encoded by IAH1. Volatile esters and polyphosphate curation (PR #337)
- (R)-lactate + ethanol + H+ <=> H2O + ethyl (2R)-lactate in the cytoplasm. ethyl-(2R)-lactate esterase, c, encoded by IAH1. Volatile esters and polyphosphate curation (PR #337)
- 2 ethanol + 2 H+ + succinate <=> 2 H2O + diethyl succinate in the cytoplasm. diethyl-succinate esterase, c, encoded by IAH1. Volatile esters and polyphosphate curation (PR #337)
- ethanol + H+ + succinate <=> H2O + monoethyl succinate in the cytoplasm. monoethyl-succinate esterase, c, encoded by IAH1. Volatile esters and polyphosphate curation (PR #337)
- ethanol + H+ + Benzoate <=> H2O + ethyl benzoate in the cytoplasm. ethyl-benzoate esterase, c, encoded by IAH1. Volatile esters and polyphosphate curation (PR #337)
- ethanol + H+ + pyruvate <=> H2O + ethyl pyruvate in the cytoplasm. ethyl-pyruvate esterase, c, encoded by IAH1. Volatile esters and polyphosphate curation (PR #337)
- acetate + H+ + benzyl alcohol <=> H2O + benzyl acetate in the cytoplasm. benzyl-acetate esterase, c, encoded by IAH1. Volatile esters and polyphosphate curation (PR #337)
- H2O + isobutyraldehyde + NAD <=> 2 H+ + NADH + isobutyrate in the cytoplasm. isobutyraldehyde dehydrogenase, c, encoded by ALD4 or ALD6. Volatile esters and polyphosphate curation (PR #337)
- ethanol + H+ + isobutyrate <=> H2O + ethyl isobutyrate in the cytoplasm. ethyl-isobutyrate esterase, c, encoded by IAH1. Volatile esters and polyphosphate curation (PR #337)
- 2-methylbutanal + H2O + NAD <=> 2 H+ + NADH + 2-methylbutyrate in the cytoplasm. 2-methylbutanal dehydrogenase, c, encoded by ALD4 or ALD6. Volatile esters and polyphosphate curation (PR #337)
- ethanol + H+ + 2-methylbutyrate <=> H2O + ethyl 2-methylbutyrate in the cytoplasm. ethyl-2-methylbutyrate esterase, c, encoded by IAH1. Volatile esters and polyphosphate curation (PR #337)